Lactobacillus paracasei subsp. paracasei CNCM I-2877 (Tjmoutinho/Lactobacillus): Glutathione metabolism
Organism: Lacticaseibacillus paracasei subsp. paracasei
5 reactions and 7 genes.
The model file names no subsystems; reactions are grouped by the subsystem or pathway that their identifiers have in BiGG, VMH, KEGG or MetaCyc, so a group may be only a fragment of its pathway.

1. L-cysteinylglycine dipeptidase (rxn00650_c), EC 3.4.11.1, 3.4.11.2, 3.4.11.23
   H2O + Cys-Gly ⇌ Glycine + L-Cysteine  (cytosol)
   Genes: 1256195_._3_._peg_._873 or (1256195_._3_._peg_._38 or 1256195_._3_._peg_._430)

2. L-Glutamate:L-cysteine gamma-ligase (ADP-forming) (rxn00646_c), EC 6.3.2.2
   ATP + L-Glutamate + L-Cysteine → ADP + Phosphate + H+ + gamma-Glutamylcysteine  (cytosol)
   Genes: 1256195_._3_._peg_._1903 or 1256195_._3_._peg_._574

3. glutathione gamma-glutamylaminopeptidase (rxn00350_c), EC 2.3.2.2, 3.4.19.13
   L-Glutamate + Cys-Gly → H2O + GSH  (cytosol)

4. Glutathione:hydrogen-peroxide oxidoreductase (rxn00205_c), EC 1.11.1.9
   H2O2 + 2 GSH → 2 H2O + Oxidized glutathione  (cytosol)
   Genes: 1256195_._3_._peg_._1184 or 1256195_._3_._peg_._1184

5. Thiosulfate:thiol sulfurtransferase (rxn06060_c), EC 2.8.1.3
   2 GSH + H2S2O3 ⇌ H+ + Sulfite + Oxidized glutathione + H2S  (cytosol)
   Genes: 1256195_._3_._peg_._2291